One subsystem of AGORA2 Clostridium clostridioforme 2 1 49FAA, a genome-scale metabolic model of Clostridium clostridioforme 2 1 49FAA, version 2.01: 3 reactions and 12 genes.

1. beta-D-Galactosyl-1,4-beta-D-glucosylceramide galactohydrolase
   beta-D-Galactosyl-1,4-beta-D-glucosylceramide + Water <=> D-Galactose + D-glucosyl-N-acylsphingosine  (cytosol)
   Genes: HMPREF9467_RS00590 or WP_002584375.1 or HMPREF9467_RS21640 or HMPREF9467_RS22785 or HMPREF9467_RS22415 or HMPREF9467_RS24980 or WP_002593215.1 or WP_003526081.1 or HMPREF9467_RS21665 or WP_002584604.1 or WP_002594068.1

2. beta-D-Galactosyl-1,4-beta-D-glucosylceramide galactohydrolase
   beta-D-Galactosyl-1,4-beta-D-glucosylceramide + Water <=> beta D-Galactose + D-glucosyl-N-acylsphingosine  (cytosol)
   Genes: HMPREF9467_RS22415 or HMPREF9467_RS00590 or WP_002584375.1 or HMPREF9467_RS22785 or HMPREF9467_RS21640 or WP_002594068.1 or WP_002584604.1 or HMPREF9467_RS21665 or HMPREF9467_RS24980 or WP_002593215.1 or WP_003526081.1

3. Sphingomyelin Phosphodiesterase, EC 3.1.4.12
   Water + sphingomyelin betaine => choline phosphate(1-) + N-acylsphingosine + proton  (cytosol)
   Genes: HMPREF9467_RS04825

Subsystem: Sphingolipid metabolism